Cardiolipin Biosynthesis CL(18:2(9Z,12Z)/18:4(6Z,9Z,12Z,15Z)/16:0/22:5(7Z,10Z,13Z,16Z,19Z)) (SMP0217796)

Organism: Homo sapiens
Category: Metabolite Pathway / Metabolic

Summary
Cardiolipin (CL) is an important component of the inner mitochondrial membrane where it constitutes about 20% of the total lipid composition. It is essential for the optimal function of numerous enzymes that are involved in mitochondrial energy metabolism (Wikipedia). Cardiolipin biosynthesis occurs mainly in the mitochondria, but there also exists an alternative synthesis route for CDP-diacylglycerol that takes place in the endoplasmic reticulum. This second route may supplement this pathway. All membrane-localized enzymes are coloured dark green in the image. First, dihydroxyacetone phosphate (or glycerone phosphate) from glycolysis is used by the cytosolic enzyme glycerol-3-phosphate dehydrogenase [NAD(+)] to synthesize sn-glycerol 3-phosphate. Second, the mitochondrial outer membrane enzyme glycerol-3-phosphate acyltransferase esterifies an acyl-group to the sn-1 position of sn-glycerol 3-phosphate to form 1-acyl-sn-glycerol 3-phosphate (lysophosphatidic acid or LPA). Third, the enzyme 1-acyl-sn-glycerol-3-phosphate acyltransferase converts LPA into phosphatidic acid (PA or 1,2-diacyl-sn-glycerol 3-phosphate) by esterifying an acyl-group to the sn-2 position of the glycerol backbone. PA is then transferred to the inner mitochondrial membrane to continue cardiolipin synthesis. Fourth, magnesium-dependent phosphatidate cytidylyltransferase catalyzes the conversion of PA into CDP-diacylglycerol. Fifth, CDP-diacylglycerol--glycerol-3-phosphate 3-phosphatidyltransferase synthesizes phosphatidylglycerophosphate (PGP). Sixth, phosphatidylglycerophosphatase and protein-tyrosine phosphatase dephosphorylates PGP to form phosphatidylglycerol (PG). Last, cardiolipin synthase catalyzes the synthesis of cardiolipin by transferring a phosphatidyl group from a second CDP-diacylglycerol to PG. It requires a divalent metal cation cofactor.

References
PMID 16678169, PMID 21173190, PMID 22409430, PMID 18238778, PMID 24549054, PMID 7772607, PMID 14702039, PMID 17974005